Reactions with no subsystem in an organism or community that the file does not name
Subsystem of YK0002 (franciscozorrilla/melanie_screen_GEMs), a genome-scale metabolic model of an organism or community that the file does not name. It holds 15 reactions and 13 genes.

- L-Homocysteine + L-Serine -> H2O + L Cystathionine in the cytosol. Cystathionine b synthase, encoded by NZ_CP030105_1_2888.
- H2O + L Cystathionine -> 2-Oxobutanoate + L-Cysteine + Ammonium in the cytosol. Cystathionine g lyase, encoded by NZ_CP030105_1_2887.
- L-Cysteine + O-Succinyl-L-homoserine -> H+ + Succinate + L Cystathionine in the cytosol. O succinylhomoserine lyase  L cysteine, encoded by NZ_CP030105_1_1818.
- 0.000215957 10-Formyltetrahydrofolate + 0.497466 L-Alanine + 0.000215957 S-Adenosyl-L-methionine + 0.286451 L-Arginine + 0.233442 L-Asparagine + 0.233442 L-Aspartate + 52.4155 ATP + 0.00504062 Calcium + 0.00504062 Chloride + 0.000557809 CoA + 9.68419e-05 Co2+ + 0.129292 CTP + 0.000686609 Cu2+ + 0.0886878 L-Cysteine + 0.0253397 DATP + 0.0261638 DCTP + 0.0261638 DGTP + 0.0253397 DTTP + 0.000215957 FAD + 0.00650293 Fe2+ + 0.00756142 Fe3+ + 0.254849 L-Glutamine + 0.254849 L-Glutamate + 0.59329 Glycine + 0.208303 GTP + 47.0666 H2O + 0.0917461 L-Histidine + 0.281354 L-Isoleucine + 0.189029 Potassium + 0.436303 L-Leucine + 0.332324 L-Lysine + 0.148832 L-Methionine + 0.00840103 Magnesium + 0.000215957 5,10-Methylenetetrahydrofolate + 0.000669178 Mn2+ + 9.68419e-05 Menaquinol 8 + 0.00177318 NAD+ + 0.000432883 NADP+ + 0.179414 L-Phenylalanine + 0.214074 L-Proline + 0.000215957 Pyridoxal 5'-phosphate + 0.000215957 Riboflavin + 0.208977 L-Serine + 0.004201 Sulfate + 0.000215957 5,6,7,8-Tetrahydrofolate + 0.000215957 Thiamine diphosphate + 0.245675 L-Threonine + 0.0550478 L-Tryptophan + 0.133541 L-Tyrosine + 0.0968419 Undecaprenyl-diphospho-N-acetylmuramoyl-(N-acetylglucosamine)-L-ala-D-glu-meso-2,6-diaminopimeloyl-D-ala-D-ala + 0.139553 UTP + 0.409798 L-Valine + 0.000330231 Zinc -> 52.2462 ADP + 52.2462 H+ + 52.242 Phosphate + 0.749462 Diphosphate in the cytosol. Biomass reaction, no gene assigned.
- Reduced FMN + NADP+ -> FMN + H+ + NADPH in the cytosol. NAD(P)H-flavin oxidoreductase (EC 1.5.1.39), encoded by NZ_CP030105_1_1894.
- H+ + NADPH + Flavodoxin (oxidized) - obsolete -> NADP+ + Flavodoxin (reduced) - obsolete in the cytosol. Flavodoxin reductase (NADPH) (EC 1.19.1.1, 1.19.1.), encoded by NZ_CP030105_1_1950.
- Glutaredoxin (oxidized) + 2 Reduced glutathione -> Glutaredoxin (reduced) + Oxidized glutathione in the cytosol. Glutaredoxin reductase (EC 1.8.4.2), no gene assigned.
- Oxidized glutathione + 2 H2O <-> 2 Reduced glutathione + Hydrogen peroxide in the extracellular space. Glutathione peroxidase, encoded by NZ_CP030105_1_2857.
- Acetoacetyl-CoA + Acetyl-CoA + H2O -> CoA + H+ + Hydroxymethylglutaryl CoA C27H39N7O20P3S in the cytosol. Hydroxymethylglutaryl CoA synthase (ir) (EC 2.3.3.10), encoded by NZ_CP030105_1_1417.
- 2 H+ + 2 NADPH + Hydroxymethylglutaryl CoA C27H39N7O20P3S -> CoA + 2 NADP+ + R Mevalonate in the cytosol. Hydroxymethylglutaryl CoA reductase (ir) (EC 1.1.1.34), encoded by NZ_CP030105_1_58.
- 4-Hydroxy-2-oxopentanoate -> Acetaldehyde + Pyruvate in the cytosol. HOPNTAL3 (EC 4.1.3.39), no gene assigned.
- 5-Formamido-1-(5-phospho-D-ribosyl)imidazole-4-carboxamide -> H2O + IMP in the cytosol. IMP cyclohydrolase (EC 3.5.4.10), encoded by NZ_CP030105_1_1883.
- Nicotinate D-ribonucleotide + Diphosphate <-> H+ + Nicotinate + 5-Phospho-alpha-D-ribose 1-diphosphate in the cytosol. Nicotinate phosphoribosyltransferase, encoded by NZ_CP030105_1_149.
- 16 ATP + 16 H2O + 4 Ferredoxin (reduced form 4:2) + Nitrogen -> 16 ADP + 6 H+ + H2 + 2 Ammonium + 16 Phosphate + 4 Ferredoxin (oxidized form 4:2) in the cytosol. Nitrogenase, encoded by NZ_CP030105_1_1625 or NZ_CP030105_1_2283.
- 3-Phospho-D-glycerate <-> D-Glycerate 2-phosphate in the cytosol. Phosphoglycerate mutase (EC 5.4.2.12), encoded by NZ_CP030105_1_1942.